AGORA2 Streptococcus mutans TCI 86: Fatty acid synthesis
Organism: Streptococcus mutans TCI 86
105 reactions and 6 genes.

1. 10-methyl-undecanoyl-ACPmalonyl-[acyl-carrier-protein] C-acyltransferase (decarboxylating) (3OAS10M11), EC 2.3.1.41
   10-methyl-undecanoyl-ACP + H+ + Malonyl-[acyl-carrier protein] => 12-methyl-3-oxo-tridecanoyl-ACP + acyl carrier protein + CO2  (cytosol)
   Genes: K5I_RS0107615 and K5I_RS0107640

2. 12-methyl-3-oxo-tridecanoyl-ACPNADP+ oxidoreductase (3OAR12M13), EC 1.1.1.100
   12-methyl-3-oxo-tridecanoyl-ACP + H+ + NADPH <=> 12-methyl-3-hydroxy-tridecanoyl-ACP + NADP+  (cytosol)
   Genes: K5I_RS0107620

3. 12-methyl-tridecanoyl-ACPmalonyl-[acyl-carrier-protein] C-acyltransferase (decarboxylating) (3OAS12M13), EC 2.3.1.41
   12-methyl-tridecanoyl-ACP + H+ + Malonyl-[acyl-carrier protein] => 14-methyl-3-oxo-pentadecanoyl-ACP + acyl carrier protein + CO2  (cytosol)
   Genes: K5I_RS0107640 and K5I_RS0107615

4. 14-methyl-3-oxo-pentadecanoyl-ACPNADP+ oxidoreductase (3OAR14M15), EC 1.1.1.100
   14-methyl-3-oxo-pentadecanoyl-ACP + H+ + NADPH <=> 14-methyl-3-hydroxy-pentadecanoyl-ACP + NADP+  (cytosol)
   Genes: K5I_RS0107620

5. 2-methylpropionyl-ACPmalonyl-[acyl-carrier-protein] C-acyltransferase (decarboxylating) (3OAS2M3), EC 2.3.1.41
   2-methylpropionyl-ACP,isobutyryl-ACP + H+ + Malonyl-[acyl-carrier protein] => 4-methyl-3-oxo-pentanoyl-ACP + acyl carrier protein + CO2  (cytosol)
   Genes: K5I_RS0107615 and K5I_RS0107640

6. 4-methyl-3-oxo-pentanoyl-ACPNADP+ oxidoreductase (3OAR4M5), EC 1.1.1.100
   4-methyl-3-oxo-pentanoyl-ACP + H+ + NADPH <=> 4-methyl-3-hydroxy-pentanoyl-ACP + NADP+  (cytosol)
   Genes: K5I_RS0107620

7. 3-methylbutanoyl-ACPmalonyl-[acyl-carrier-protein] C-acyltransferase (decarboxylating) (3OAS3M4), EC 2.3.1.41
   3-methylbutanoyl-ACP,isovaleryl-ACP + H+ + Malonyl-[acyl-carrier protein] => 5-methyl-3-oxo-hexanoyl-ACP + acyl carrier protein + CO2  (cytosol)
   Genes: K5I_RS0107615 and K5I_RS0107640

8. 5-methyl-3-oxo-hexanoyl-ACPNADP+ oxidoreductase (3OAR5M6), EC 1.1.1.100
   5-methyl-3-oxo-hexanoyl-ACP + H+ + NADPH <=> 5-methyl-3-hydroxy-hexanoyl-ACP + NADP+  (cytosol)
   Genes: K5I_RS0107620

9. 5-methyl-3-hydroxy-hexanoyl-ACP hydro-lyase (3HAD5M6), EC 4.2.1.59
   5-methyl-3-hydroxy-hexanoyl-ACP => 5-methyl-trans-hex-2-enoyl-ACP + H2O  (cytosol)

10. 5mthex2eACP[c][e]:nad[c]P+ oxidoreductase (A-specific) (EAR5M6), EC 1.3.1.10
   5-methyl-trans-hex-2-enoyl-ACP + H+ + NADPH => 5-methyl-hexanoyl-ACP + NADP+  (cytosol)

11. 5-methyl-hexanoyl-ACPmalonyl-[acyl-carrier-protein] C-acyltransferase (decarboxylating) (3OAS5M6), EC 2.3.1.41
   5-methyl-hexanoyl-ACP + H+ + Malonyl-[acyl-carrier protein] => 7-methyl-3-oxo-octanoyl-ACP + acyl carrier protein + CO2  (cytosol)
   Genes: K5I_RS0107615 and K5I_RS0107640

12. 7-methyl-3-oxo-octanoyl-ACPNADP+ oxidoreductase (3OAR7M8), EC 1.1.1.100
   7-methyl-3-oxo-octanoyl-ACP + H+ + NADPH <=> 7-methyl-3-hydroxy-octanoyl-ACP + NADP+  (cytosol)
   Genes: K5I_RS0107620

13. 7-methyl-3-hydroxy-octanoyl-ACP hydro-lyase (3HAD7M8), EC 4.2.1.59
   7-methyl-3-hydroxy-octanoyl-ACP => 7-methyl-trans-oct-2-enoyl-ACP + H2O  (cytosol)

14. 7mtoct2eACP[c][e]:nad[c]P+ oxidoreductase (A-specific) (EAR7M8), EC 1.3.1.10
   7-methyl-trans-oct-2-enoyl-ACP + H+ + NADPH => 7-methyl-octanoyl-ACP + NADP+  (cytosol)

15. 7-methyl-octanoyl-ACPmalonyl-[acyl-carrier-protein] C-acyltransferase (decarboxylating) (3OAS7M8), EC 2.3.1.41
   7-methyl-octanoyl-ACP + H+ + Malonyl-[acyl-carrier protein] => 9-methyl-3-oxo-decanoyl-ACP + acyl carrier protein + CO2  (cytosol)
   Genes: K5I_RS0107640 and K5I_RS0107615

16. 9-methyl-3-oxo-decanoyl-ACPNADP+ oxidoreductase (3OAR9M10), EC 1.1.1.100
   9-methyl-3-oxo-decanoyl-ACP + H+ + NADPH <=> 9-methyl-3-hydroxy-decanoyl-ACP + NADP+  (cytosol)
   Genes: K5I_RS0107620

17. 9-methyl-3-hydroxy-decanoyl-ACP hydro-lyase (3HAD9M10), EC 4.2.1.59
   9-methyl-3-hydroxy-decanoyl-ACP => 9-methyl-trans-dec-2-enoyl-ACP + H2O  (cytosol)

18. 9mtdec2eACP[c][e]:nad[c]P+ oxidoreductase (A-specific (EAR9M10), EC 1.3.1.10
   9-methyl-trans-dec-2-enoyl-ACP + H+ + NADPH => 9-methyl-decanoyl-ACP + NADP+  (cytosol)

19. 9-methyl-decanoyl-ACPmalonyl-[acyl-carrier-protein] C-acyltransferase (decarboxylating) (3OAS9M10), EC 2.3.1.41
   9-methyl-decanoyl-ACP + H+ + Malonyl-[acyl-carrier protein] => 11-methyl-3-oxo-dodecanoyl-ACP + acyl carrier protein + CO2  (cytosol)
   Genes: K5I_RS0107615 and K5I_RS0107640

20. 11-methyl-3-oxo-dodecanoyl-ACPNADP+ oxidoreductase (3OAR11M12), EC 1.1.1.100
   11-methyl-3-oxo-dodecanoyl-ACP + H+ + NADPH <=> 11-methyl-3-hydroxy-dodecanoyl-ACP + NADP+  (cytosol)
   Genes: K5I_RS0107620

21. 11-methyl-3-hydroxy-dodecanoyl-ACP hydro-lyase (3HAD11M12), EC 4.2.1.59
   11-methyl-3-hydroxy-dodecanoyl-ACP => 11-methyl-trans-dodec-2-enoyl-ACP + H2O  (cytosol)

22. 11mtddec2eACP[c][e]:nad[c]P+ oxidoreductase (A-specific) (EAR11M12), EC 1.3.1.10
   11-methyl-trans-dodec-2-enoyl-ACP + H+ + NADPH => 11-methyl-dodecanoyl-ACP + NADP+  (cytosol)

23. 11-methyl-dodecanoyl-ACPmalonyl-[acyl-carrier-protein] C-acyltransferase (decarboxylating) (3OAS11M12), EC 2.3.1.41
   11-methyl-dodecanoyl-ACP + H+ + Malonyl-[acyl-carrier protein] => 13-methyl-3-oxo-tetra-decanoyl-ACP + acyl carrier protein + CO2  (cytosol)
   Genes: K5I_RS0107615 and K5I_RS0107640

24. 13-methyl-3-oxo-tetra-decanoyl-ACPNADP+ oxidoreductase (3OAR13M14), EC 1.1.1.100
   13-methyl-3-oxo-tetra-decanoyl-ACP + H+ + NADPH <=> 13-methyl-3-hydroxy-tetra-decanoyl-ACP + NADP+  (cytosol)
   Genes: K5I_RS0107620

25. 13-methyl-3-hydroxy-tetra-decanoyl-ACP hydro-lyase (3HAD13M14), EC 4.2.1.59
   13-methyl-3-hydroxy-tetra-decanoyl-ACP => 13-methyl-trans-tetra-dec-2-enoyl-ACP + H2O  (cytosol)

26. 13mtmrs2eACP[c][e]:nad[c]P+ oxidoreductase (A-specific) (EAR13M14), EC 1.3.1.10
   13-methyl-trans-tetra-dec-2-enoyl-ACP + H+ + NADPH => 13-methyl-tetra-decanoyl-ACP + NADP+  (cytosol)

27. 13-methyl-tetra-decanoyl-ACPmalonyl-[acyl-carrier-protein] C-acyltransferase (decarboxylating) (3OAS13M14), EC 2.3.1.41
   13-methyl-tetra-decanoyl-ACP + H+ + Malonyl-[acyl-carrier protein] => 15-methyl-3-oxo-hexa-decanoyl-ACP + acyl carrier protein + CO2  (cytosol)
   Genes: K5I_RS0107615 and K5I_RS0107640

28. 15-methyl-3-oxo-hexa-decanoyl-ACPNADP+ oxidoreductase (3OAR15M16), EC 1.1.1.100
   15-methyl-3-oxo-hexa-decanoyl-ACP + H+ + NADPH <=> 15-methyl-3-hydroxy-hexa-decanoyl-ACP + NADP+  (cytosol)
   Genes: K5I_RS0107620

29. 15-methyl-3-hydroxy-hexa-decanoyl-ACP hydro-lyase (3HAD15M16), EC 4.2.1.59
   15-methyl-3-hydroxy-hexa-decanoyl-ACP => 15-methyl-trans-hexa-dec-2-enoyl-ACP + H2O  (cytosol)

30. 15mtpalm2eACP[c][e]:nad[c]P+ oxidoreductase (A-specific) (EAR15M16), EC 1.3.1.10
   15-methyl-trans-hexa-dec-2-enoyl-ACP + H+ + NADPH => 15-methyl-hexa-decanoyl-ACP + NADP+  (cytosol)

31. 4-methyl-3-oxo-hexanoyl-ACPmalonyl-[acyl-carrier-protein] C-acyltransferase (decarboxylating) (3OAS4M3O6), EC 2.3.1.41
   2-methylbutanoyl-ACP,2-methylbutyryl-ACP + H+ + Malonyl-[acyl-carrier protein] => 4-methyl-3-oxo-hexanoyl-ACP + acyl carrier protein + CO2  (cytosol)
   Genes: K5I_RS0107615 and K5I_RS0107640

32. 4-methyl-3-oxo-hexanoyl-ACPNADP+ oxidoreductase (3OAR4M6), EC 1.1.1.100
   4-methyl-3-oxo-hexanoyl-ACP + H+ + NADPH <=> 4-methyl-3-hydroxy-hexanoyl-ACP + NADP+  (cytosol)
   Genes: K5I_RS0107620

33. 4-methyl-3-hydroxy-hexanoyl-ACP hydro-lyase (3HAD4M6), EC 4.2.1.59
   4-methyl-3-hydroxy-hexanoyl-ACP => 4-methyl-trans-hex-2-enoyl-ACP + H2O  (cytosol)

34. 4mthex2eACP[c][e]:nad[c]P+ oxidoreductase (A-specific) (EAR4M6), EC 1.3.1.10
   4-methyl-trans-hex-2-enoyl-ACP + H+ + NADPH => 4-methyl-hexanoyl-ACP + NADP+  (cytosol)

35. 4-methyl-hexanoyl-ACPmalonyl-[acyl-carrier-protein] C-acyltransferase (decarboxylating) (3OAS4M6), EC 2.3.1.41
   4-methyl-hexanoyl-ACP + H+ + Malonyl-[acyl-carrier protein] => 6-methyl-3-oxo-octanoyl-ACP + acyl carrier protein + CO2  (cytosol)
   Genes: K5I_RS0107615 and K5I_RS0107640

36. 6-methyl-3-oxo-octanoyl-ACPNADP+ oxidoreductase (3OAR6M8), EC 1.1.1.100
   6-methyl-3-oxo-octanoyl-ACP + H+ + NADPH <=> 6-methyl-3-hydroxy-octanoyl-ACP + NADP+  (cytosol)
   Genes: K5I_RS0107620

37. 6-methyl-3-hydroxy-octanoyl-ACP hydro-lyase (3HAD6M8), EC 4.2.1.59
   6-methyl-3-hydroxy-octanoyl-ACP => 6-methyl-trans-oct-2-enoyl-ACP + H2O  (cytosol)

38. 6mtoct2eACP[c][e]:nad[c]P+ oxidoreductase (A-specific) (EAR6M8), EC 1.3.1.10
   6-methyl-trans-oct-2-enoyl-ACP + H+ + NADPH => 6-methyl-octanoyl-ACP + NADP+  (cytosol)

39. 6-methyl-octanoyl-ACPmalonyl-[acyl-carrier-protein] C-acyltransferase (decarboxylating) (3OAS6M8), EC 2.3.1.41
   6-methyl-octanoyl-ACP + H+ + Malonyl-[acyl-carrier protein] => 8-methyl-3-oxo-decanoyl-ACP + acyl carrier protein + CO2  (cytosol)
   Genes: K5I_RS0107615 and K5I_RS0107640

40. 8-methyl-3-oxo-decanoyl-ACPNADP+ oxidoreductase (3OAR8M10), EC 1.1.1.100
   8-methyl-3-oxo-decanoyl-ACP + H+ + NADPH <=> 8-methyl-3-hydroxy-decanoyl-ACP + NADP+  (cytosol)
   Genes: K5I_RS0107620

41. 8-methyl-3-hydroxy-decanoyl-ACP hydro-lyase (3HAD8M10), EC 4.2.1.59
   8-methyl-3-hydroxy-decanoyl-ACP => 8-methyl-trans-dec-2-enoyl-ACP + H2O  (cytosol)

42. 8mtdec2eACP[c][e]:nad[c]P+ oxidoreductase (A-specific) (EAR8M10), EC 1.3.1.10
   8-methyl-trans-dec-2-enoyl-ACP + H+ + NADPH => 8-methyl-decanoyl-ACP + NADP+  (cytosol)

43. 8-methyl-decanoyl-ACPmalonyl-[acyl-carrier-protein] C-acyltransferase (decarboxylating) (3OAS8M10), EC 2.3.1.41
   8-methyl-decanoyl-ACP + H+ + Malonyl-[acyl-carrier protein] => 10-methyl-3-oxo-dodecanoyl-ACP + acyl carrier protein + CO2  (cytosol)
   Genes: K5I_RS0107615 and K5I_RS0107640

44. 10-methyl-3-oxo-dodecanoyl-ACPNADP+ oxidoreductase (3OAR10M12), EC 1.1.1.100
   10-methyl-3-oxo-dodecanoyl-ACP + H+ + NADPH <=> 10-methyl-3-hydroxy-dodecanoyl-ACP + NADP+  (cytosol)
   Genes: K5I_RS0107620

45. 10-methyl-3-hydroxy-dodecanoyl-ACP hydro-lyase (3HAD10M12), EC 4.2.1.59
   10-methyl-3-hydroxy-dodecanoyl-ACP => 10-methyl-trans-dodec-2-enoyl-ACP + H2O  (cytosol)

46. 10mtddec2eACP[c][e]:nad[c]P+ oxidoreductase (A-specific) (EAR10M12), EC 1.3.1.10
   10-methyl-trans-dodec-2-enoyl-ACP + H+ + NADPH => 10-methyl-dodecanoyl-ACP + NADP+  (cytosol)

47. 10-methyl-dodecanoyl-ACPmalonyl-[acyl-carrier-protein] C-acyltransferase (decarboxylating) (3OAS10M12), EC 2.3.1.41
   10-methyl-dodecanoyl-ACP + H+ + Malonyl-[acyl-carrier protein] => 12-methyl-3-oxo-tetra-decanoyl-ACP + acyl carrier protein + CO2  (cytosol)
   Genes: K5I_RS0107640 and K5I_RS0107615

48. 12-methyl-3-oxo-tetra-decanoyl-ACPNADP+ oxidoreductase (3OAR12M14), EC 1.1.1.100
   12-methyl-3-oxo-tetra-decanoyl-ACP + H+ + NADPH <=> 12-methyl-3-hydroxy-tetra-decanoyl-ACP + NADP+  (cytosol)
   Genes: K5I_RS0107620

49. 12-methyl-3-hydroxy-tetra-decanoyl-ACP hydro-lyase (3HAD12M14), EC 4.2.1.59
   12-methyl-3-hydroxy-tetra-decanoyl-ACP => 12-methyl-trans-tetra-dec-2-enoyl-ACP + H2O  (cytosol)

50. 12mtmrs2eACP[c][e]:nad[c]P+ oxidoreductase (A-specific) (EAR12M14), EC 1.3.1.10
   12-methyl-trans-tetra-dec-2-enoyl-ACP + H+ + NADPH => 12-methyl-tetra-decanoyl-ACP + NADP+  (cytosol)

51. 12-methyl-tetra-decanoyl-ACPmalonyl-[acyl-carrier-protein] C-acyltransferase (decarboxylating) (3OAS12M14), EC 2.3.1.41
   12-methyl-tetra-decanoyl-ACP + H+ + Malonyl-[acyl-carrier protein] => 14-methyl-3-oxo-hexa-decanoyl-ACP + acyl carrier protein + CO2  (cytosol)
   Genes: K5I_RS0107640 and K5I_RS0107615

52. 14-methyl-3-oxo-hexa-decanoyl-ACPNADP+ oxidoreductase (3OAR14M16), EC 1.1.1.100
   14-methyl-3-oxo-hexa-decanoyl-ACP + H+ + NADPH <=> 14-methyl-3-hydroxy-hexa-decanoyl-ACP + NADP+  (cytosol)
   Genes: K5I_RS0107620

53. 14-methyl-3-hydroxy-hexa-decanoyl-ACP hydro-lyase (3HAD14M16), EC 4.2.1.59
   14-methyl-3-hydroxy-hexa-decanoyl-ACP => 14-methyl-trans-hexa-dec-2-enoyl-ACP + H2O  (cytosol)

54. 14mtpalm2eACP[c][e]:nad[c]P+ oxidoreductase (A-specific) (EAR14M16), EC 1.3.1.10
   14-methyl-trans-hexa-dec-2-enoyl-ACP + H+ + NADPH => 14-methyl-hexa-decanoyl-ACP + NADP+  (cytosol)

55. 4-methyl-pentanoyl-ACPmalonyl-[acyl-carrier-protein] C-acyltransferase (decarboxylating) (3OAS4M5), EC 2.3.1.41
   4-methyl-pentanoyl-ACP + H+ + Malonyl-[acyl-carrier protein] => 6-methyl-3-oxo-heptanoyl-ACP + acyl carrier protein + CO2  (cytosol)
   Genes: K5I_RS0107615 and K5I_RS0107640

56. 6-methyl-3-oxo-heptanoyl-ACPNADP+ oxidoreductase (3OAR6M7), EC 1.1.1.100
   6-methyl-3-oxo-heptanoyl-ACP + H+ + NADPH <=> 6-methyl-3-hydroxy-heptanoyl-ACP + NADP+  (cytosol)
   Genes: K5I_RS0107620

57. 6-methyl-heptanoyl-ACPmalonyl-[acyl-carrier-protein] C-acyltransferase (decarboxylating) (3OAS6M7), EC 2.3.1.41
   6-methyl-heptanoyl-ACP + H+ + Malonyl-[acyl-carrier protein] => 8-methyl-3-oxo-nonanoyl-ACP + acyl carrier protein + CO2  (cytosol)
   Genes: K5I_RS0107615 and K5I_RS0107640

58. 8-methyl-3-oxo-nonanoyl-ACPNADP+ oxidoreductase (3OAR8M9), EC 1.1.1.100
   8-methyl-3-oxo-nonanoyl-ACP + H+ + NADPH <=> 8-methyl-3-hydroxy-nonanoyl-ACP + NADP+  (cytosol)
   Genes: K5I_RS0107620

59. 8-methyl-nonanoyl-ACPmalonyl-[acyl-carrier-protein] C-acyltransferase (decarboxylating) (3OAS8M9), EC 2.3.1.41
   8-methyl-nonanoyl-ACP + H+ + Malonyl-[acyl-carrier protein] => 10-methyl-3-oxo-undecanoyl-ACP + acyl carrier protein + CO2  (cytosol)
   Genes: K5I_RS0107640 and K5I_RS0107615

60. 10-methyl-3-oxo-undecanoyl-ACPNADP+ oxidoreductase (3OAR10M11), EC 1.1.1.100
   10-methyl-3-oxo-undecanoyl-ACP + H+ + NADPH <=> 10-methyl-3-hydroxy-undecanoyl-ACP + NADP+  (cytosol)
   Genes: K5I_RS0107620

61. 3-hydroxyacyl-CoA dehydratase (3-hydroxybutanoyl-CoA) (ECOAH1), EC 4.2.1.17
   (S)-3-hydroxybutanoyl-CoA(4-) <=> crotonoyl-CoA(4-) + H2O  (cytosol)
   Genes: WP_002279164.1

62. 3-hydroxyacyl-CoA dehydratase (3-hydroxyisobutyryl-CoA) (ECOAH12), EC 4.2.1.17
   2-Methylprop-2-enoyl-CoA + H2O => (S)-3-Hydroxyisobutyryl-CoA  (cytosol)
   Genes: WP_002279164.1

63. 3-hydroxyacyl-CoA dehydratase (3-hydroxyoctanoyl-CoA) (ECOAH3), EC 4.2.1.17
   (S)-3-Hydroxyoctanoyl-CoA <=> H2O + trans-Oct-2-enoyl-CoA  (cytosol)
   Genes: WP_002279164.1

64. 3-hydroxyacyl-CoA dehydratase (3-hydroxydecanoyl-CoA) (ECOAH4), EC 4.2.1.17
   (S)-3-Hydroxydecanoyl-CoA <=> trans-Dec-2-enoyl-CoA + H2O  (cytosol)
   Genes: WP_002279164.1

65. 3-hydroxyacyl-CoA dehydratase (3-hydroxydodecanoyl-CoA) (ECOAH5), EC 4.2.1.17
   (S)-3-Hydroxydodecanoyl-CoA <=> trans-Dodec-2-enoyl-CoA + H2O  (cytosol)
   Genes: WP_002279164.1

66. 3-hydroxyacyl-CoA dehydratase (3-hydroxytetradecanoyl-CoA) (ECOAH6), EC 4.2.1.17
   (S)-3-Hydroxytetradecanoyl-CoA <=> H2O + trans-Tetradec-2-enoyl-CoA  (cytosol)
   Genes: WP_002279164.1

67. 3-hydroxyacyl-CoA dehydratase (3-hydroxyhexadecanoyl-CoA) (ECOAH7), EC 4.2.1.17
   (S)-3-Hydroxyhexadecanoyl-CoA <=> H2O + trans-Hexadec-2-enoyl-CoA  (cytosol)
   Genes: WP_002279164.1

68. 2-Methylprop-2-enoyl-CoA (2-Methylbut-2-enoyl-CoA) (ECOAH9), EC 4.2.1.17
   2-methylcrotonoyl-CoA(4-) + H2O <=> (2S,3S)-3-hydroxy-2-methylbutanoyl-CoA(4-)  (cytosol)
   Genes: WP_002279164.1

69. beta-ketoacyl-ACP synthase (KAS14), EC 2.3.1.41
   Acetyl-ACP + H+ + Malonyl-[acyl-carrier protein] => acyl carrier protein + Acetoacetyl-ACP + CO2  (cytosol)
   Genes: K5I_RS0107640 and K5I_RS0107615

70. 3-oxoacyl-[acyl-carrier-protein] reductase (n-C4:0) (3OAR40), EC 1.1.1.100
   Acetoacetyl-ACP + H+ + NADPH <=> (3R)-3-Hydroxyacyl-[acyl-carrier protein] + NADP+  (cytosol)
   Genes: K5I_RS0107620

71. 3-hydroxyacyl-[acyl-carrier-protein] dehydratase (n-C4:0) (3HAD40), EC 4.2.1.59
   (3R)-3-Hydroxyacyl-[acyl-carrier protein] => But-2-enoyl-[acyl-carrier protein] + H2O  (cytosol)

72. enoyl-[acyl-carrier-protein] reductase (NADH) (n-C4:0) (EAR40x), EC 1.3.1.9
   But-2-enoyl-[acyl-carrier protein] + H+ + NADH => Butyryl-ACP (n-C4:0ACP) + NAD+  (cytosol)

73. 3-oxoacyl-[acyl-carrier-protein] synthase (n-C6:0) (3OAS60), EC 2.3.1.41
   Butyryl-ACP (n-C4:0ACP) + H+ + Malonyl-[acyl-carrier protein] => 3-Oxohexanoyl-[acyl-carrier protein] + acyl carrier protein + CO2  (cytosol)
   Genes: K5I_RS0107640 and K5I_RS0107615

74. 3-oxoacyl-[acyl-carrier-protein] reductase (n-C6:0) (3OAR60), EC 1.1.1.100
   3-Oxohexanoyl-[acyl-carrier protein] + H+ + NADPH <=> (R)-3-Hydroxyhexanoyl-[acyl-carrier protein] + NADP+  (cytosol)
   Genes: K5I_RS0107620

75. 3-hydroxyacyl-[acyl-carrier-protein] dehydratase (n-C6:0) (3HAD60), EC 4.2.1.59
   (R)-3-Hydroxyhexanoyl-[acyl-carrier protein] => H2O + trans-Hex-2-enoyl-[acyl-carrier protein]  (cytosol)

76. enoyl-[acyl-carrier-protein] reductase (NADH) (n-C6:0) (EAR60x), EC 1.3.1.9
   H+ + NADH + trans-Hex-2-enoyl-[acyl-carrier protein] => Hexanoyl-ACP (n-C6:0ACP) + NAD+  (cytosol)

77. 3-oxoacyl-[acyl-carrier-protein] synthase (n-C8:0) (3OAS80), EC 2.3.1.41
   H+ + Hexanoyl-ACP (n-C6:0ACP) + Malonyl-[acyl-carrier protein] => 3-Oxooctanoyl-[acyl-carrier protein] + acyl carrier protein + CO2  (cytosol)
   Genes: K5I_RS0107640 and K5I_RS0107615

78. 3-oxoacyl-[acyl-carrier-protein] reductase (n-C8:0) (3OAR80), EC 1.1.1.100
   3-Oxooctanoyl-[acyl-carrier protein] + H+ + NADPH <=> (R)-3-Hydroxyoctanoyl-[acyl-carrier protein] + NADP+  (cytosol)
   Genes: K5I_RS0107620

79. 3-hydroxyacyl-[acyl-carrier-protein] dehydratase (n-C8:0) (3HAD80), EC 4.2.1.59
   (R)-3-Hydroxyoctanoyl-[acyl-carrier protein] => H2O + trans-Oct-2-enoyl-[acyl-carrier protein]  (cytosol)

80. enoyl-[acyl-carrier-protein] reductase (NADH) (n-C8:0) (EAR80x), EC 1.3.1.9
   H+ + NADH + trans-Oct-2-enoyl-[acyl-carrier protein] => NAD+ + Octanoyl-ACP (n-C8:0ACP)  (cytosol)

81. 3-oxoacyl-[acyl-carrier-protein] synthase (n-C10:0) (3OAS100), EC 2.3.1.41
   H+ + Malonyl-[acyl-carrier protein] + Octanoyl-ACP (n-C8:0ACP) => 3-Oxodecanoyl-[acyl-carrier protein] + acyl carrier protein + CO2  (cytosol)
   Genes: K5I_RS0107615 and K5I_RS0107640

82. 3-oxoacyl-[acyl-carrier-protein] reductase (n-C10:0) (3OAR100), EC 1.1.1.100
   3-Oxodecanoyl-[acyl-carrier protein] + H+ + NADPH <=> (R)-3-Hydroxydecanoyl-[acyl-carrier protein] + NADP+  (cytosol)
   Genes: K5I_RS0107620

83. 3-hydroxyacyl-[acyl-carrier-protein] dehydratase (n-C10:0) (3HAD100), EC 4.2.1.59
   (R)-3-Hydroxydecanoyl-[acyl-carrier protein] => H2O + trans-Dec-2-enoyl-[acyl-carrier protein]  (cytosol)

84. enoyl-[acyl-carrier-protein] reductase (NADH) (n-C10:0) (EAR100x), EC 1.3.1.9
   H+ + NADH + trans-Dec-2-enoyl-[acyl-carrier protein] => Decanoyl-ACP (n-C10:0ACP) + NAD+  (cytosol)

85. 3-oxoacyl-[acyl-carrier-protein] synthase (n-C12:0) (3OAS120), EC 2.3.1.41
   Decanoyl-ACP (n-C10:0ACP) + H+ + Malonyl-[acyl-carrier protein] => 3-Oxododecanoyl-[acyl-carrier protein] + acyl carrier protein + CO2  (cytosol)
   Genes: K5I_RS0107615 and K5I_RS0107640

86. 3-oxoacyl-[acyl-carrier-protein] reductase (n-C12:0) (3OAR120), EC 1.1.1.100
   3-Oxododecanoyl-[acyl-carrier protein] + H+ + NADPH <=> (R)-3-Hydroxydodecanoyl-[acyl-carrier protein] + NADP+  (cytosol)
   Genes: K5I_RS0107620

87. 3-hydroxyacyl-[acyl-carrier-protein] dehydratase (n-C12:0) (3HAD120), EC 4.2.1.59
   (R)-3-Hydroxydodecanoyl-[acyl-carrier protein] => H2O + trans-Dodec-2-enoyl-[acyl-carrier protein]  (cytosol)

88. enoyl-[acyl-carrier-protein] reductase (NADH) (n-C12:0) (EAR120x), EC 1.3.1.9
   H+ + NADH + trans-Dodec-2-enoyl-[acyl-carrier protein] => Dodecanoyl-ACP (n-C12:0ACP) + NAD+  (cytosol)

89. 3-oxoacyl-[acyl-carrier-protein] synthase (n-C14:0) (3OAS140), EC 2.3.1.41
   Dodecanoyl-ACP (n-C12:0ACP) + H+ + Malonyl-[acyl-carrier protein] => 3-Oxotetradecanoyl-[acyl-carrier protein] + acyl carrier protein + CO2  (cytosol)
   Genes: K5I_RS0107615 and K5I_RS0107640

90. 3-oxoacyl-[acyl-carrier-protein] reductase (n-C14:0) (3OAR140), EC 1.1.1.100
   3-Oxotetradecanoyl-[acyl-carrier protein] + H+ + NADPH <=> (R)-3-Hydroxytetradecanoyl-[acyl-carrier protein] + NADP+  (cytosol)
   Genes: K5I_RS0107620

91. 3-hydroxyacyl-[acyl-carrier-protein] dehydratase (n-C14:0) (3HAD140), EC 4.2.1.59
   (R)-3-Hydroxytetradecanoyl-[acyl-carrier protein] => H2O + trans-Tetradec-2-enoyl-[acyl-carrier protein]  (cytosol)

92. enoyl-[acyl-carrier-protein] reductase (NADH) (n-C14:0) (EAR140x), EC 1.3.1.9
   H+ + NADH + trans-Tetradec-2-enoyl-[acyl-carrier protein] => Myristoyl-ACP (n-C14:0ACP) + NAD+  (cytosol)

93. 3-oxoacyl-[acyl-carrier-protein] synthase (n-C16:0) (3OAS160), EC 2.3.1.41
   H+ + Malonyl-[acyl-carrier protein] + Myristoyl-ACP (n-C14:0ACP) => 3-Oxohexadecanoyl-[acyl-carrier protein] + acyl carrier protein + CO2  (cytosol)
   Genes: K5I_RS0107640 and K5I_RS0107615

94. 3-oxoacyl-[acyl-carrier-protein] reductase (n-C16:0) (3OAR160), EC 1.1.1.100
   3-Oxohexadecanoyl-[acyl-carrier protein] + H+ + NADPH <=> R-3-hydroxypalmitoyl-[acyl-carrier protein] + NADP+  (cytosol)
   Genes: K5I_RS0107620

95. 3-hydroxyacyl-[acyl-carrier-protein] dehydratase (n-C16:0) (3HAD160), EC 4.2.1.59
   R-3-hydroxypalmitoyl-[acyl-carrier protein] => H2O + trans-Hexadec-2-enoyl-[acyl-carrier protein]  (cytosol)

96. enoyl-[acyl-carrier-protein] reductase (NADH) (n-C16:0) (EAR160x), EC 1.3.1.9
   H+ + NADH + trans-Hexadec-2-enoyl-[acyl-carrier protein] => NAD+ + Palmitoyl-ACP (n-C16:0ACP)  (cytosol)

97. 3-oxoacyl-[acyl-carrier-protein] synthase (n-C18:0) (3OAS180), EC 2.3.1.41
   H+ + Malonyl-[acyl-carrier protein] + Palmitoyl-ACP (n-C16:0ACP) => 3-Oxooctadecanoyl-[acyl-carrier protein] + acyl carrier protein + CO2  (cytosol)
   Genes: K5I_RS0107615 and K5I_RS0107640

98. 3-oxoacyl-[acyl-carrier-protein] reductase (n-C18:0) (3OAR180), EC 1.1.1.100
   3-Oxooctadecanoyl-[acyl-carrier protein] + H+ + NADPH <=> (R)-3-Hydroxyoctadecanoyl-[acyl-carrier protein] + NADP+  (cytosol)
   Genes: K5I_RS0107620

99. 3-hydroxyacyl-[acyl-carrier-protein] dehydratase (n-C18:0) (3HAD180), EC 4.2.1.59
   (R)-3-Hydroxyoctadecanoyl-[acyl-carrier protein] => H2O + trans-octadec-2-enoyl-[acyl-carrier protein]  (cytosol)

100. enoyl-[acyl-carrier-protein] reductase (NADH) (n-C18:0) (EAR180x), EC 1.3.1.9
   H+ + NADH + trans-octadec-2-enoyl-[acyl-carrier protein] => NAD+ + Octadecanoyl-ACP (n-C18:0ACP)  (cytosol)

101. Palmitoyl Coenzyme A Hydrolase (RE0578C)
   docosanoylcoa + H2O <=> CoA + Behenic acid + H+  (cytosol)
   Genes: K5I_RS0100525 or WP_002281911.1

102. Palmitoyl Coenzyme A Hydrolase (RE0579C), EC 3.1.2.2
   H2O + tetracosanoyl-CoA (n-C24:0CoA) <=> CoA + H+ + lignocerate  (cytosol)
   Genes: WP_002281911.1 or K5I_RS0100525

103. RE3237 (RE3237C)
   H2O + nervonyl coenzyme A <=> CoA + H+ + nervonate  (cytosol)
   Genes: WP_002281911.1 or K5I_RS0100525

104. RE3238 (RE3238C)
   11-cis-eicosenoyl-CoA + H2O <=> Eicosenoic acid + CoA + H+  (cytosol)
   Genes: WP_002281911.1 or K5I_RS0100525

105. RE3239 (RE3239C)
   cis-13-docosenoyl-CoA + H2O <=> CoA + docosenoic acid (C22:1) + H+  (cytosol)
   Genes: K5I_RS0100525 or WP_002281911.1